Skeletal Muscle ['T3(81427)'] (ACabbia/tissueModels-distance): Pyrimidine metabolism
Organism: an organism or community that the file does not name
5 reactions and 4 genes.
The model file names no subsystems; reactions are grouped by the subsystem or pathway that their identifiers have in BiGG, VMH, KEGG or MetaCyc, so a group may be only a fragment of its pathway.

1. cytidylate kinase (CMP),nuclear, EC 2.7.4.14, 2.7.4.25
   ATP(4-) + CMP(2-) ⇌ ADP(3-) + CDP(3-)  (nucleus)
   Genes: HGNC:18170

2. deoxyuridine kinase (ATP:Deoxyuridine), mitochondrial, EC 2.7.1.145, 2.7.1.21
   ATP(4-) + 2'-deoxyuridine → ADP(3-) + dUMP(2-) + H+  (mitochondrion)
   Genes: HGNC:11831

3. dUTP diphosphatase, EC 3.6.1.-, 3.6.1.23, 3.6.1.9
   dUTP + H2O → dUMP(2-) + H+ + diphosphate(3-)  (mitochondrion)
   Genes: HGNC:3078 or HGNC:6176

4. dUTP diphosphatase, nuclear, EC 3.6.1.-, 3.6.1.23, 3.6.1.9
   dUTP + H2O → dUMP(2-) + H+ + diphosphate(3-)  (nucleus)
   Genes: HGNC:3078

5. thymidine kinase (ATP:thymidine), EC 2.7.1.145, 2.7.1.21
   ATP(4-) + thymidine → ADP(3-) + dTMP(2-) + H+  (mitochondrion)
   Genes: HGNC:11831